CoA synthesis in Staphylococcus epidermidis BCM HMP0060
Subsystem of AGORA2 Staphylococcus epidermidis BCM HMP0060, a genome-scale metabolic model of Staphylococcus epidermidis BCM HMP0060, version 2.01. It holds 12 reactions and 13 genes.

1. acyl-carrier protein synthase, EC 2.7.8.7
   apoprotein + CoA → acyl carrier protein + H+ + adenosine 3,5-bismonophosphate(4-)  (cytosol)
   Genes: HMPREF0789_RS00660 or (HMPREF0789_RS09695 or WP_002438032.1)
   MetaNetX MNXR81542

2. ATP:Pantothenate 4-Phosphotransferase, EC 2.7.1.33
   ATP + pantetheine ⇌ ADP + H+ + Pantetheine 4-phosphate  (cytosol)
   Genes: 525374.3.2243_8.peg
   MetaNetX MNXR5843

3. Phosphopantetheine Adenylyltransferase (Ec 2.7.7.3)
   ATP + H+ + Pantetheine 4-phosphate → Dephospho-CoA + Diphosphate  (cytosol)
   Genes: 525374.3.1126_15.peg
   MetaNetX MNXR4514

4. Dephospho Coenzyme A Kinase, EC 2.7.1.24
   ATP + Dephospho-CoA → ADP + CoA + H+  (cytosol)
   Genes: 525374.3.1704_12.peg
   Rhea 18248; KEGG R00130; MetaNetX MNXR97762

5. 2 dehydropantoate formaldehyde lyase 3 methyl 2 oxobutanoate forming
   2-Dehydropantoate ⇌ 3-methyl-2-oxobutanoate + formaldehyde  (cytosol)
   Genes: HMPREF0789_RS05120
   MetaNetX MNXR7147

6. 3-methyl-2-oxobutanoate hydroxymethyltransferase, EC 2.1.2.11
   3-methyl-2-oxobutanoate + H2O + 5,10-Methylenetetrahydrofolate → 2-Dehydropantoate + 5,6,7,8-Tetrahydrofolate  (cytosol)
   Genes: 525374.3.369.peg
   MetaNetX MNXR3626

7. 2-dehydropantoate 2-reductase, EC 1.1.1.169
   2-Dehydropantoate + H+ + NADPH → NADP+ + (R)-Pantoate  (cytosol)
   Genes: 525374.3.368.peg or 525374.3.545.peg

8. pantothenate synthase, EC 6.3.2.1
   beta-alanine + ATP + (R)-Pantoate → AMP + H+ + (R)-Pantothenate + Diphosphate  (cytosol)
   Genes: 525374.3.370.peg
   MetaNetX MNXR4088

9. Pantothenate Kinase, EC 2.7.1.33
   ATP + (R)-Pantothenate → D-4-Phosphopantothenate + ADP + H+  (cytosol)
   Genes: 525374.3.2243_8.peg
   Rhea 16376; KEGG R03018; MetaNetX MNXR103050

10. Phosphopantothenate-Cysteine Ligase, EC 6.3.2.-, 6.3.2.5
   D-4-Phosphopantothenate + ATP + L-cysteine → N-((R)-4-Phosphopantothenoyl)-L-cysteine + AMP + H+ + Diphosphate  (cytosol)
   Genes: HMPREF0789_RS04550
   Rhea 25159; KEGG R04230; MetaNetX MNXR103120

11. Phosphopantothenoylcysteine Decarboxylase, EC 4.1.1.36
   N-((R)-4-Phosphopantothenoyl)-L-cysteine + H+ → CO2 + Pantetheine 4-phosphate  (cytosol)
   Genes: 525374.3.1188.peg
   Rhea 16796; KEGG R03269; MetaNetX MNXR103098

12. (R)-4-Phosphopantothenate:L-Cysteine Ligase Ec:6.3.2.5
   D-4-Phosphopantothenate + CTP + L-cysteine → N-((R)-4-Phosphopantothenoyl)-L-cysteine + CMP + H+ + Diphosphate  (cytosol)
   Genes: 525374.3.1188.peg
   MetaNetX MNXR4400